Cardiolipin Biosynthesis CL(14:0/18:4(6Z,9Z,12Z,15Z)/18:1(9Z)/18:2(9Z,12Z)) (SMP0201344, PW203037)

Organism: Homo sapiens
Category: Metabolic

Description:
Cardiolipin (CL) is an important component of the inner mitochondrial membrane where it constitutes about 20% of the total lipid composition. It is essential for the optimal function of numerous enzymes that are involved in mitochondrial energy metabolism (Wikipedia). Cardiolipin biosynthesis occurs mainly in the mitochondria, but there also exists an alternative synthesis route for CDP-diacylglycerol that takes place in the endoplasmic reticulum. This second route may supplement this pathway. All membrane-localized enzymes are coloured dark green in the image. First, dihydroxyacetone phosphate (or glycerone phosphate) from glycolysis is used by the cytosolic enzyme glycerol-3-phosphate dehydrogenase [NAD(+)] to synthesize sn-glycerol 3-phosphate. Second, the mitochondrial outer membrane enzyme glycerol-3-phosphate acyltransferase esterifies an acyl-group to the sn-1 position of sn-glycerol 3-phosphate to form 1-acyl-sn-glycerol 3-phosphate (lysophosphatidic acid or LPA). Third, the enzyme 1-acyl-sn-glycerol-3-phosphate acyltransferase converts LPA into phosphatidic acid (PA or 1,2-diacyl-sn-glycerol 3-phosphate) by esterifying an acyl-group to the sn-2 position of the glycerol backbone. PA is then transferred to the inner mitochondrial membrane to continue cardiolipin synthesis. Fourth, magnesium-dependent phosphatidate cytidylyltransferase catalyzes the conversion of PA into CDP-diacylglycerol. Fifth, CDP-diacylglycerol--glycerol-3-phosphate 3-phosphatidyltransferase synthesizes phosphatidylglycerophosphate (PGP). Sixth, phosphatidylglycerophosphatase and protein-tyrosine phosphatase dephosphorylates PGP to form phosphatidylglycerol (PG). Last, cardiolipin synthase catalyzes the synthesis of cardiolipin by transferring a phosphatidyl group from a second CDP-diacylglycerol to PG. It requires a divalent metal cation cofactor.

Reactions among these elements:
1. Dihydroxyacetone phosphate + NADH => Glycerol 3-phosphate + NAD; catalyst: Glycerol-3-phosphate dehydrogenase [NAD(+)], cytoplasmic (GPD1)
2. Tetradecanoyl-CoA  + Glycerol 3-phosphate => Coenzyme A + LysoPA(14:0/0:0); catalyst: Glycerol-3-phosphate acyltransferase (GPAM), glycerol-3-phosphate acyltransferase
3. LysoPA(14:0/0:0) + Stearidonoyl-CoA => Coenzyme A + PA(14:0/18:4(6Z,9Z,12Z,15Z)); catalyst: 1-Acyl-sn-glycerol-3-phosphate acyltransferase epsilon

Proteins:
Glycerol-3-phosphate dehydrogenase [NAD(+)], cytoplasmic (GPD1, P21695); 1-Acyl-sn-glycerol-3-phosphate acyltransferase epsilon (AGPAT5, Q9NUQ2); Phosphatidate cytidylyltransferase 2 (CDS2, O95674); CDP-diacylglycerol--glycerol-3-phosphate 3-phosphatidyltransferase, mitochondrial (PGS1, Q32NB8); Phosphatidylglycerophosphatase and protein-tyrosine phosphatase 1 (PTPMT1, Q8WUK0); Cardiolipin synthase (CRLS1, Q9UJA2); Glycerol-3-phosphate acyltransferase

Genes in the diagram:
GPAM

Metabolites:
CDP-DG(18:1(9Z)/18:2(9Z,12Z)); Coenzyme A; Cytidine monophosphate; Cytidine triphosphate; Dihydroxyacetone phosphate; Glycerol 3-phosphate; Hydrogen Ion; LysoPA(14:0/0:0); NAD; NADH; PA(14:0/18:4(6Z,9Z,12Z,15Z)); PG(16:0/16:0); Phosphate; Pyrophosphate; Stearidonoyl-CoA; Tetradecanoyl-CoA ; Water

References:
PMID 16678169, PMID 21173190, PMID 22409430, PMID 16460752, PMID 24549054, PMID 7772607, PMID 14702039, PMID 17974005